Aromatic Compounds Degradation, B Ketoadipate pathway in an organism or community that the file does not name
Subsystem of P1_H7 (Mvgnu/glyclact), a genome-scale metabolic model of an organism or community that the file does not name. It holds 9 reactions and 1 gene.
The model file names no subsystems; reactions are grouped by the subsystem or pathway that their identifiers have in BiGG, VMH, KEGG or MetaCyc, so a group may be only a fragment of its pathway.

- Benzoate + H+ + NADH + O2 => Cis-1,2-Dihydroxycyclohexa-3,5-diene-1-carboxylate + NAD+ in the cytosol. Benzoate 1,2-dioxygenase (EC 1.14.12.10), no gene assigned.
- Cis-1,2-Dihydroxycyclohexa-3,5-diene-1-carboxylate + NAD+ => Catechol + CO2 + NADH in the cytosol. 1,2-dihydrodihydroxybenzoate dehydrogenase (EC 1.3.1.25), no gene assigned.
- 3-Dehydroshikimate => 3,4-Dihydroxybenzoate + H2O in the cytosol. Dehydroshikimate dehydratase (EC 4.2.1.118), no gene assigned.
- 3,4-Dihydroxybenzoate + O2 => Cis,cis-Butadiene-1,2,4-tricarboxylate + 2 H+ in the cytosol. Protocatechuate 3 4 dioxygenase (EC 1.13.11.3), no gene assigned.
- Cis,cis-Butadiene-1,2,4-tricarboxylate + H+ => 4-Carboxymuconolactone in the cytosol. 3 carboxy cis cis muconate cycloisomerase (EC 5.5.1.2), no gene assigned.
- 5-Oxo-4,5-dihydrofuran-2-acetate + H2O => 3-Oxoadipate + H+ in the cytosol. 3-oxoadipate enol-lactone hydrolase (EC 3.1.1.24), no gene assigned.
- 3-Oxoadipate + Succinyl-CoA => 3-Oxoadipyl-CoA + Succinate in the cytosol. 3-oxoadipate CoA-transferase (EC 2.8.3.6), no gene assigned.
- H2O + NAD+ + Vanillin => 2 H+ + NADH + Vanillate in the cytosol. VanillinNAD oxidoreductase (EC 1.2.1.67), no gene assigned.
- H+ + NADH + O2 + Vanillate => 3,4-Dihydroxybenzoate + Formaldehyde + H2O + NAD+ in the cytosol. Vanillateoxygen oxidoreductase  demethylating (EC 1.14.13.82), encoded by HAJMIJPP_01857.